Dioxin degradation in Helicobacter pylori (strain Lithuania75)
Subsystem of Path2Models BMID000000142168, a genome-scale metabolic model of Helicobacter pylori (strain Lithuania75). It holds 1 reaction and 1 gene.
The model assigns no subsystems; reactions are grouped by the KEGG pathway of their KEGG reaction, so a group may be only a fragment of its pathway. Arrows are two-way because the pipeline did not curate directions.

1. R03966, EC 5.3.2.-, 5.3.2.6
   (3E)-2-oxohex-3-enedioate <-> (3E)-2-oxohex-3-enedioate  (intracellular)
   Genes: HPLT_04695